One subsystem of EMBL GEMs Mesorhizobium ciceri ca181, a genome-scale metabolic model of Mesorhizobium ciceri ca181: 19 reactions and 32 genes.
The model file names no subsystems; reactions are grouped by the subsystem or pathway that their identifiers have in BiGG, VMH, KEGG or MetaCyc, so a group may be only a fragment of its pathway.

1. Enolase, EC 4.2.1.11
   D-Glycerate 2-phosphate ⇌ H2O + Phosphoenolpyruvate  (cytosol)
   Genes: WP_029352318.1

2. Pyruvate kinase, EC 2.7.1.40
   ADP + H+ + Phosphoenolpyruvate → ATP + Pyruvate  (cytosol)
   Genes: WP_029348771.1 or WP_029350373.1

3. Pyruvate-ferredoxin oxidoreductase, EC 1.2.7.1, 1.2.7.11
   CoA + Pyruvate + 2 Oxidized ferredoxin → Acetyl-CoA + CO2 + H+ + 2 Reduced ferredoxin  (cytosol)

4. Glycine-cleavage complex, EC 1.8.1.4
   NAD+ + Dihydrolipolprotein → H+ + NADH + Lipoylprotein  (cytosol)

5. Phosphoglycerate mutase, EC 5.4.2.12
   D-Glycerate 2-phosphate ⇌ 3-Phospho-D-glycerate  (cytosol)
   Genes: WP_029347542.1 or WP_029347970.1 or WP_029353930.1 or WP_029355576.1 or WP_029356180.1

6. Fructose-bisphosphate aldolase, EC 4.1.2.13
   D-Fructose 1,6-bisphosphate ⇌ Dihydroxyacetone phosphate + Glyceraldehyde 3-phosphate  (cytosol)
   Genes: WP_029350345.1 or WP_029355262.1 or WP_029355885.1

7. Triose-phosphate isomerase, EC 5.3.1.1
   Dihydroxyacetone phosphate ⇌ Glyceraldehyde 3-phosphate  (cytosol)
   Genes: WP_029352735.1 or WP_084831503.1

8. Glyceraldehyde-3-phosphate dehydrogenase, EC 1.2.1.59
   Glyceraldehyde 3-phosphate + NAD+ + Phosphate ⇌ 3-Phospho-D-glyceroyl phosphate + H+ + NADH  (cytosol)
   Genes: WP_029348731.1

9. Fructose-bisphosphatase, EC 3.1.3.11
   D-Fructose 1,6-bisphosphate + H2O → D-Fructose 6-phosphate + Phosphate  (cytosol)
   Genes: WP_029350258.1 or WP_029350350.1 or WP_029353100.1

10. Phosphofructokinase (ppi-dependent, EC 2.7.1.90
   D-Fructose 6-phosphate + Diphosphate → D-Fructose 1,6-bisphosphate + H+ + Phosphate  (cytosol)
   Genes: WP_029347517.1

11. Glucose-6-phosphate isomerase, EC 5.3.1.9
   D-Glucose 6-phosphate ⇌ D-Fructose 6-phosphate  (cytosol)
   Genes: WP_029357043.1

12. Glucose-6-phosphate phosphatase, EC 3.1.3.9
   D-Glucose 6-phosphate + H2O → D-Glucose + Phosphate  (cytosol)
   Genes: WP_029350556.1 or WP_029356335.1

13. Hexokinase (D-glucose:ATP), EC 2.7.1.2
   ATP + D-Glucose → ADP + D-Glucose 6-phosphate + H+  (cytosol)
   Genes: WP_029347966.1 or WP_029348684.1 or WP_029353555.1 or WP_084831495.1

14. 1,4-alpha-glucan branching enzyme (glycogen -> bglycogen), EC 2.4.1.18
   Glycogen → Branching glycogen  (cytosol)
   Genes: WP_029355798.1

15. Glycogen phosphorylase, EC 2.4.1.1
   Branching glycogen + Phosphate → D-Glucose 1-phosphate  (cytosol)
   Genes: WP_029355793.1

16. Glucose-1-phosphate adenylyltransferase, EC 2.7.7.27
   ATP + D-Glucose 1-phosphate + H+ → ADPglucose + Diphosphate  (cytosol)
   Genes: WP_029355800.1 or WP_036267133.1

17. Glycogen synthase (ADPGlc), EC 2.4.1.21
   ADPglucose → ADP + Glycogen + H+  (cytosol)
   Genes: WP_029355801.1 or WP_051695520.1

18. Glycogen phosphorylase
   Glycogen + Phosphate → D-Glucose 1-phosphate  (cytosol)
   Genes: WP_029355793.1 or WP_029355798.1

19. Glycogen debranching enzyme (bglycogen -> glycogen), EC 2.4.1.18
   Branching glycogen → Glycogen  (cytosol)
   Genes: WP_036267466.1

Genes: WP_029352318.1, WP_029350345.1, WP_029355262.1, WP_029355885.1, WP_029350258.1, WP_029350350.1, WP_029353100.1, WP_029350556.1, WP_029356335.1, WP_029348731.1, WP_029355798.1, WP_029355793.1, WP_029355801.1, WP_051695520.1, WP_036267466.1, WP_029355800.1, WP_036267133.1, WP_029347966.1, WP_029348684.1, WP_029353555.1, WP_084831495.1, WP_029347517.1, WP_029357043.1, WP_029347542.1, WP_029347970.1, WP_029353930.1, WP_029355576.1, WP_029356180.1, WP_029348771.1, WP_029350373.1, WP_029352735.1, WP_084831503.1

Subsystem: Glycolysis / Gluconeogenesis